# Cardiolipin Biosynthesis CL(18:4(6Z,9Z,12Z,15Z)/16:0/20:5(5Z,8Z,11Z,14Z,17Z)/14:0) (SMP0659718)

Organism: Rattus norvegicus
Category: Metabolite Pathway / Metabolic
Propagated by homology from SMP021918

## Summary
Cardiolipin (CL) is an important component of the inner mitochondrial membrane where it constitutes about 20% of the total lipid composition. It is essential for the optimal function of numerous enzymes that are involved in mitochondrial energy metabolism (Wikipedia). Cardiolipin biosynthesis occurs mainly in the mitochondria, but there also exists an alternative synthesis route for CDP-diacylglycerol that takes place in the endoplasmic reticulum. This second route may supplement this pathway. All membrane-localized enzymes are coloured dark green in the image. First, dihydroxyacetone phosphate (or glycerone phosphate) from glycolysis is used by the cytosolic enzyme glycerol-3-phosphate dehydrogenase [NAD(+)] to synthesize sn-glycerol 3-phosphate. Second, the mitochondrial outer membrane enzyme glycerol-3-phosphate acyltransferase esterifies an acyl-group to the sn-1 position of sn-glycerol 3-phosphate to form 1-acyl-sn-glycerol 3-phosphate (lysophosphatidic acid or LPA). Third, the enzyme 1-acyl-sn-glycerol-3-phosphate acyltransferase converts LPA into phosphatidic acid (PA or 1,2-diacyl-sn-glycerol 3-phosphate) by esterifying an acyl-group to the sn-2 position of the glycerol backbone. PA is then transferred to the inner mitochondrial membrane to continue cardiolipin synthesis. Fourth, magnesium-dependent phosphatidate cytidylyltransferase catalyzes the conversion of PA into CDP-diacylglycerol. Fifth, CDP-diacylglycerol--glycerol-3-phosphate 3-phosphatidyltransferase synthesizes phosphatidylglycerophosphate (PGP). Sixth, phosphatidylglycerophosphatase and protein-tyrosine phosphatase dephosphorylates PGP to form phosphatidylglycerol (PG). Last, cardiolipin synthase catalyzes the synthesis of cardiolipin by transferring a phosphatidyl group from a second CDP-diacylglycerol to PG. It requires a divalent metal cation cofactor.

## References
PMID 15057822, PMID 22673903, PMID 15489334, PMID 15632090